Urea cycle/amino group metabolism in Pseudomonas putida KT2440
Subsystem of iJN746 (SBRG/bigg_models), a genome-scale metabolic model of Pseudomonas putida KT2440. It holds 11 reactions and 14 genes.

1. Acetylornithine deacetylase (ACODA), EC 3.5.1.14, 3.5.1.16
   H2O + N2-Acetyl-L-ornithine => Acetate + Ornithine  (cytosol)
   Genes: PP_5186

2. Ornithine carbamoyltransferase (OCBT), EC 2.1.3.3
   Carbamoyl phosphate + Ornithine <=> H+ + Phosphate + L-Citrulline  (cytosol)
   Genes: (PP_1000) or (PP_1079)

3. Ornithine Decarboxylase (ORNDC), EC 4.1.1.17
   H+ + Ornithine => CO2 + Putrescine  (cytosol)
   Genes: PP_0864

4. Ornithine transacetylase (ORNTAC), EC 2.3.1.35
   L-Glutamate + N2-Acetyl-L-ornithine <=> N-Acetyl-L-glutamate + Ornithine  (cytosol)
   Genes: PP_1346

5. Acetylglutamate kinase (ACGK), EC 2.7.2.8
   N-Acetyl-L-glutamate + ATP => ADP + N-Acetyl-L-glutamyl 5-phosphate  (cytosol)
   Genes: PP_5289

6. N-acetyl-g-glutamyl-phosphate reductase (AGPR), EC 1.2.1.38
   Phosphate + NADP+ + N-Acetyl-L-glutamate 5-semialdehyde <=> NADPH + H+ + N-Acetyl-L-glutamyl 5-phosphate  (cytosol)
   Genes: PP_3633

7. Acetylornithine transaminase (ACOTA), EC 2.6.1.11
   N2-Acetyl-L-ornithine + 2-Oxoglutarate <=> N-Acetyl-L-glutamate 5-semialdehyde + L-Glutamate  (cytosol)
   Genes: PP_4481

8. N-acetylglutamate synthase (ACGS), EC 2.3.1.1
   Acetyl-CoA + L-Glutamate => H+ + N-Acetyl-L-glutamate + CoA  (cytosol)
   Genes: (PP_5185) or (PP_1346)

9. Glutamate 5-kinase (GLU5K), EC 2.7.2.11
   ATP + L-Glutamate => ADP + L-Glutamate 5-phosphate  (cytosol)
   Genes: PP_0691

10. Agmatinase (AGMT), EC 3.5.3.11
   H2O + Agmatine => Urea + Putrescine  (cytosol)
   Genes: PP_2196

11. Urease (UREA), EC 3.5.1.5
   Urea + H2O + 2 H+ => CO2 + 2 Ammonium  (cytosol)
   Genes: PP_2843 and PP_2844 and PP_2845